Biosynthesis of cofactors - Deinococcus superficialis VB343
KEGG pathway dsj01240
Organism: Deinococcus superficialis VB343 (Prokaryotes > Bacteria > Deinococcota > Deinococcales)
Derived from the reference map by orthology, which does not show that the pathway is active here.
Only part of this genome's gene assignments is listed here.
Class: Pathway map

## Reactions
  L-Glutamate => L-Glutamyl-tRNA(Glu). tRNA(Glu) + L-Glutamate + ATP <=> L-Glutamyl-tRNA(Glu) + Diphosphate + AMP (R05578, EC 6.1.1.17). Catalysed by glutamyl-tRNA synthetase: gltX (ACINK0_07970).
  L-Glutamyl-tRNA(Glu) => (S)-4-Amino-5-oxopentanoate. L-Glutamyl-tRNA(Glu) + NADPH + H+ <=> (S)-4-Amino-5-oxopentanoate + tRNA(Glu) + NADP+ (R04109, EC 1.2.1.70). Catalysed by glutamyl-tRNA reductase: hemA (ACINK0_07425).
  Uroporphyrinogen III => Coproporphyrinogen III. Uroporphyrinogen III <=> Coproporphyrinogen III + 4 CO2 (R03197, EC 4.1.1.37). Catalysed by uroporphyrinogen decarboxylase: hemE (ACINK0_11615).
  Malonyl-[acp] methyl ester => 3-Ketoglutaryl-[acp] methyl ester. Malonyl-[acp] methyl ester + Malonyl-[acyl-carrier protein] <=> 3-Ketoglutaryl-[acp] methyl ester + CO2 + Acyl-carrier protein (R10115, EC 2.3.1.179). Catalysed by 3-oxoacyl-[acyl-carrier-protein] synthase II: fabF (ACINK0_10055).
  Glutaryl-[acp] methyl ester => 3-Ketopimeloyl-[acp] methyl ester. Glutaryl-[acp] methyl ester + Malonyl-[acyl-carrier protein] <=> 3-Ketopimeloyl-[acp] methyl ester + CO2 + Acyl-carrier protein (R10119, EC 2.3.1.179). Catalysed by 3-oxoacyl-[acyl-carrier-protein] synthase II: fabF.
  6-(Hydroxymethyl)-7,8-dihydropterin => Dihydropteroate. 6-(Hydroxymethyl)-7,8-dihydropterin + 4-Aminobenzoate <=> Dihydropteroate + H2O (R03066, EC 2.5.1.15). Catalysed by dihydropteroate synthase: folP (ACINK0_03200).
  6-Hydroxymethyl-7,8-dihydropterin diphosphate => Dihydropteroate. 6-Hydroxymethyl-7,8-dihydropterin diphosphate + 4-Aminobenzoate <=> Diphosphate + Dihydropteroate (R03067, EC 2.5.1.15). Catalysed by dihydropteroate synthase: folP.
  Orotate + 5-Phospho-alpha-D-ribose 1-diphosphate => Orotidine 5'-phosphate. Orotidine 5'-phosphate + Diphosphate <=> Orotate + 5-Phospho-alpha-D-ribose 1-diphosphate (R01870, EC 2.4.2.10). Catalysed by orotate phosphoribosyltransferase: pyrE (ACINK0_01145).
  D-Ribose 5-phosphate + D-Glyceraldehyde 3-phosphate + L-Glutamine => Pyridoxal phosphate. D-Ribose 5-phosphate + D-Glyceraldehyde 3-phosphate + L-Glutamine <=> Pyridoxal phosphate + L-Glutamate + 3 H2O + Orthophosphate (R10089, EC 4.3.3.6). Catalysed by pyridoxal 5'-phosphate synthase pdxS subunit: pdxS (ACINK0_12665).
  Phylloquinone => Phylloquinol. Phylloquinone + NADH + H+ <=> Phylloquinol + NAD+ (R03816, EC 1.6.5.2). Catalysed by NAD(P)H dehydrogenase (quinone): wrbA (ACINK0_16535).
  Menaquinone => Menaquinol. Menaquinone + H+ + NADH <=> Menaquinol + NAD+ (R02964, EC 1.6.5.2). Catalysed by NAD(P)H dehydrogenase (quinone): wrbA.
  Enzyme N6-(dihydrolipoyl)lysine <=> Enzyme N6-(lipoyl)lysine. Enzyme N6-(dihydrolipoyl)lysine + NAD+ <=> Enzyme N6-(lipoyl)lysine + NADH + H+ (R07618, EC 1.8.1.4). Catalysed by dihydrolipoyl dehydrogenase: lpdA (ACINK0_03740), lpdA (ACINK0_04760).
  L-Methionine => S-Adenosyl-L-methionine. Orthophosphate + Diphosphate + S-Adenosyl-L-methionine <=> ATP + L-Methionine + H2O (R00177, EC 2.5.1.6). Catalysed by S-adenosylmethionine synthetase: metK (ACINK0_02695).

## Other genes on the map
  folK (ACINK0_03190): 2-amino-4-hydroxy-6-hydroxymethyldihydropteridine diphosphokinase [K00950; EC 2.7.6.3]
